Inositol phosphate metabolism in Blattabacterium sp. subsp. Blattella germanica (strain Bge)
Subsystem of Path2Models BMID000000141090, a genome-scale metabolic model of Blattabacterium sp. subsp. Blattella germanica (strain Bge). It holds 1 reaction and 1 gene.
The model assigns no subsystems; reactions are grouped by the KEGG pathway of their KEGG reaction, so a group may be only a fragment of its pathway. Arrows are two-way because the pipeline did not curate directions.

- glycerone phosphate <=> D-glyceraldehyde 3-phosphate in the intracellular. D-glyceraldehyde-3-phosphate aldose-ketose-isomerase (EC 5.3.1.1), encoded by BLBBGE_104.